Biotin metabolism in Brevibacterium senegalense
Subsystem of 1033736.3 (emmamglass/ProbioticsAndWomensHealth), a genome-scale metabolic model of Brevibacterium senegalense. It holds 5 reactions and 5 genes.
The model file names no subsystems; reactions are grouped by the subsystem or pathway that their identifiers have in BiGG, VMH, KEGG or MetaCyc, so a group may be only a fragment of its pathway.
Identifiers like sgl:SG1466 are KEGG genes, often of other species, which seem to stand in for this genome's matching genes.

1. 7,8-Diaminononanoate:carbon-dioxide cyclo-ligase, EC 6.3.3.3
   7-8-Diaminononanoate + ATP + CO2 => Dethiobiotin + ADP + Phosphate + 3 H+  (cytosol)
   Genes: sgl:SG1466

2. Biotin:CoA ligase (AMP-forming), EC 6.2.1.11, 6.3.4.10, 6.3.4.11
   BIOT + ATP => Biotinyl-5-AMP + PPi  (cytosol)
   Genes: wci:WS105_0555 or bri:FDF13_07945

3. Biotinyl-5'-AMP:apo-[carboxylase] ligase (AMP-forming), EC 6.3.4.10, 6.3.4.11, 6.3.4.15
   Apo-[carboxylase] + Biotinyl-5-AMP <=> AMP + 2 H+ + Holo-[carboxylase]  (cytosol)
   Genes: wci:WS105_0555 or bri:FDF13_07945

4. Pimelyl-[Acyl-Carrier Protein] Methyl Ester Hydrolase, EC 3.1.1.85
   O-[S-(6-methoxycarbonylhexanoyl)pantetheine-4'-phosphoryl]-L-serine(1-) residue + H2O <=> 7-Hydroxy-7-oxoheptanoyl-[acyl-carrier protein] + Methanol  (cytosol)
   Genes: pre:PCA10_04750

5. S-Adenosyl-L-Methionine:Malonyl-Coa O-Methyltransferase, EC 2.1.1.197
   S-Adenosyl-L-methionine + Malonyl-CoA <=> Malonyl-CoA methyl ester + S-Adenosyl-homocysteine  (cytosol)
   Genes: asr:WL1483_2156

Genes: sgl:SG1466, wci:WS105_0555, bri:FDF13_07945, pre:PCA10_04750, asr:WL1483_2156